Valine, leucine, and isoleucine metabolism in Escherichia coli P0305260 7
Subsystem of AGORA2 Escherichia coli P0305260 7, a genome-scale metabolic model of Escherichia coli P0305260 7, version 2.01. It holds 29 reactions and 29 genes.

- 2 isobutyryl-CoA(4-) + O2 -> 2 2-Methylprop-2-enoyl-CoA + 2 H2O in the cytosol. acyl-CoA dehydrogenase (Isobutiryl-CoA) (EC 1.3.8.1), encoded by ECP03052607_RS01220. MetaNetX MNXR428.
- (R)-2,3-Dihydroxy-3-methylbutanoate -> 3-methyl-2-oxobutanoate + H2O in the cytosol. dihydroxy-acid dehydratase (2,3-dihydroxy-3-methylbutanoate) (EC 4.2.1.9), encoded by 1116081.3.4023.peg. MetaNetX MNXR68691.
- 3-Carboxy-3-hydroxy-4-methylpentanoate + CoA + H+ <-> 3-methyl-2-oxobutanoate + Acetyl-CoA + H2O in the cytosol. 3-methyl-2-oxobutanoate synthase (EC 2.3.3.13, 4.1.3.12), encoded by 1116081.3.61.peg. MetaNetX MNXR3135.
- 2-Oxoglutarate + L-valine <-> 3-methyl-2-oxobutanoate + L-glutamate in the cytosol. Valine Transaminase (EC 2.6.1.42, 2.6.1.6), encoded by 1116081.3.4022_18.peg. KEGG R01214; MetaNetX MNXR96230.
- Pyruvate + L-valine <-> 3-methyl-2-oxobutanoate + L-alanine in the cytosol. Valine-pyruvate aminotransferase, reversible (EC 2.6.1.66), encoded by 1116081.3.3784.peg. MetaNetX MNXR5342.
- 2-Oxoglutarate + L-isoleucine <-> 3-methyl-2-oxopentanoate + L-glutamate in the cytosol. Isoleucine Transaminase (EC 2.6.1.42), encoded by 1116081.3.4022_18.peg. Rhea 24804; KEGG R02199; MetaNetX MNXR96228.
- 3-methyl-2-oxopentanoate + CoA + NAD+ -> 2-methylbutanoyl-CoA(4-) + CO2 + NADH in the cytosol. 2-oxoisovalerate dehydrogenase (acylating; 3-methyl-2-oxopentanoate) (EC 1.2.1.25), no gene assigned. MetaNetX MNXR79602.
- 2 2-methylbutanoyl-CoA(4-) + O2 -> 2 2-methylcrotonoyl-CoA(4-) + 2 H2O in the cytosol. (S)-2-methylbutanoyl-CoA:oxygen 2,3-oxidoreductase (EC 1.3.8.1), encoded by ECP03052607_RS01220. MetaNetX MNXR79601.
- 2-Oxoglutarate + L-leucine <-> 4-methyl-2-oxopentanoate + L-glutamate in the cytosol. Leucine Transaminase (EC 2.6.1.42, 2.6.1.6, 2.6.1.67), encoded by 1116081.3.4022_18.peg. Rhea 18324; KEGG R01090; MetaNetX MNXR96229.
- 4-methyl-2-oxopentanoate + CoA + NAD+ <-> CO2 + Isovaleryl-CoA + NADH in the cytosol. 2-oxoisovalerate dehydrogenase (acylating; 4-methyl-2-oxopentaoate) (EC 1.2.1.25), no gene assigned. MetaNetX MNXR3955.
- 3-hydroxy-2-methylpropanoate + NAD+ -> 2-methyl-3-oxopropanoate + H+ + NADH in the cytosol. 3 hydroxyisobutyrate dehydrogenase (EC 1.1.1.31), encoded by ECP03052607_RS20855 or ECP03052607_RS12925. MetaNetX MNXR2960.
- D-erythro-3-Methylmalate + NAD+ -> 2-Oxobutanoate + CO2 + NADH in the cytosol. (2R,3S)-3-methylmalate:NAD+ oxidoreductase, encoded by 1116081.3.60.peg.
- 2-Oxobutanoate + Hydroxy ethyl Thiamin diphosphate <-> (S)-2-Aceto-2-hydroxybutanoate + Thiamine diphosphate in the cytosol. (S)-2-Aceto-2-hydroxybutanoate pyruvate-lyase (carboxylating) (EC 2.2.1.6), encoded by 1116081.3.3932_7.peg or 1116081.3.3933_6.peg or 1116081.3.4020_6.peg or 1116081.3.4021_7.peg or 1116081.3.65_6.peg or 1116081.3.66_7.peg. MetaNetX MNXR79679.
- (S)-2-Aceto-2-hydroxybutanoate <-> (R)-3-Hydroxy-3-methyl-2-oxopentanoate in the cytosol. (S)-2-Aceto-2-hydroxybutanoate isomerase (EC 1.1.1.86, 5.4.99.3), encoded by ECP03052607_RS20500. MetaNetX MNXR76597.
- (R)-2,3-Dihydroxy-3-methylpentanoate + NADP+ <-> (R)-3-Hydroxy-3-methyl-2-oxopentanoate + H+ + NADPH in the cytosol. (R)-2,3-Dihydroxy-3-methylpentanoate:NADP+ oxidoreductase (EC 1.1.1.86), encoded by ECP03052607_RS20500. MetaNetX MNXR83171.
- (S)-2-Aceto-2-hydroxybutanoate + H+ + NADPH <-> (R)-2,3-Dihydroxy-3-methylpentanoate + NADP+ in the cytosol. ketol-acid reductoisomerase (2-Acetolactate) (EC 1.1.1.86), encoded by 1116081.3.4026.peg.
- (R)-2,3-Dihydroxy-3-methylpentanoate -> 3-methyl-2-oxopentanoate + H2O in the cytosol. Dihydroxy-acid dehydratase (2,3-dihydroxy-3-methylpentanoate) (EC 4.2.1.9), encoded by 1116081.3.4023.peg. MetaNetX MNXR79704.
- H+ + Pyruvate + Thiamine diphosphate -> CO2 + Hydroxy ethyl Thiamin diphosphate in the cytosol. pyruvatethiamin diphosphate acetaldehydetransferase (EC 2.2.1.6), encoded by ((ECP03052607_RS19990 or ECP03052607_RS20475 or ECP03052607_RS00335) and (ECP03052607_RS19995 or ECP03052607_RS20470 or ECP03052607_RS00330)) or ECP03052607_RS00515. MetaNetX MNXR73600.
- (S)-2-Acetolactate + Thiamine diphosphate <-> Hydroxy ethyl Thiamin diphosphate + Pyruvate in the cytosol. 2-Acetolactate pyruvate-lyase (carboxylating) (EC 2.2.1.6), encoded by 1116081.3.3932_7.peg or 1116081.3.3933_6.peg or 1116081.3.4020_6.peg or 1116081.3.4021_7.peg or 1116081.3.65_6.peg or 1116081.3.66_7.peg. MetaNetX MNXR70454.
- S-Acetyldihydrolipoamide + Thiamine diphosphate -> Hydroxy ethyl Thiamin diphosphate + lipoamide in the cytosol. Lipoamide synthase (EC 1.2.4.1), encoded by ECP03052607_RS00515. MetaNetX MNXR79609.
- 3-Carboxy-2-hydroxy-4-methylpentanoate + NAD+ <-> 3-Carboxy-4-methyl-2-oxopentanoate + H+ + NADH in the cytosol. 3-isopropylmalate dehydrogenase (EC 1.1.1.85), encoded by 1116081.3.60.peg. MetaNetX MNXR3132.
- 3-Carboxy-4-methyl-2-oxopentanoate + H+ -> 4-methyl-2-oxopentanoate + CO2 in the cytosol. 2-Oxo-4-methyl-3-carboxypentanoate decarboxylation (EC 1.1.1.85), no gene assigned. MetaNetX MNXR3962.
- 3-Carboxy-2-hydroxy-4-methylpentanoate <-> 2-Isopropylmaleate + H2O in the cytosol. 3-isopropylmalate dehydratase (EC 4.2.1.33), encoded by 1116081.3.58_16.peg or 1116081.3.59_15.peg. MetaNetX MNXR3134.
- 2-Isopropylmaleate + H2O <-> 3-Carboxy-3-hydroxy-4-methylpentanoate in the cytosol. 2-isopropylmalate hydratase (EC 4.2.1.33), encoded by 1116081.3.58_16.peg or 1116081.3.59_15.peg. MetaNetX MNXR3133.
- (R)-2,3-Dihydroxy-3-methylbutanoate + NADP+ <-> (S)-2-Acetolactate + H+ + NADPH in the cytosol. ketol-acid reductoisomerase (2,3-dihydroxy-3-methylbutanoate) (EC 1.1.1.86), encoded by 1116081.3.4026.peg. MetaNetX MNXR69294.
- (S)-2-Acetolactate <-> 2-Oxo-3-hydroxyisovalerate in the cytosol. (S)-2-Acetolactate isomerase (EC 5.4.99.3, 1.1.1.86), encoded by 1116081.3.4026.peg. MetaNetX MNXR74397.
- (R)-2,3-Dihydroxy-3-methylbutanoate + NADP+ <-> 2-Oxo-3-hydroxyisovalerate + H+ + NADPH in the cytosol. ketol-acid reductoisomerase (2,3-dihydroxy-3-methylbutanoate) (EC 1.1.1.86), encoded by 1116081.3.4026.peg. MetaNetX MNXR74267.
- 2-methylacetoacetyl-CoA(4-) + CoA -> Acetyl-CoA + Propanoyl-CoA in the cytosol. 2-Methylacetyl-CoA thiolase (EC 2.3.1.16), encoded by ECP03052607_RS12310 or ECP03052607_RS20850 or ECP03052607_RS12930. MetaNetX MNXR342.
- H+ + (S)-methylmalonyl-CoA(5-) -> CO2 + Propanoyl-CoA in the cytosol. Methylmalonyl Coenzyme A Decarboxylase (EC 4.1.1.9), encoded by ECP03052607_RS15845. MetaNetX MNXR74464.

Genes: ECP03052607_RS20500, 1116081.3.61.peg, 1116081.3.3932_7.peg, 1116081.3.3933_6.peg, 1116081.3.4020_6.peg, 1116081.3.4021_7.peg, 1116081.3.65_6.peg, 1116081.3.66_7.peg, ECP03052607_RS19990, ECP03052607_RS20475, ECP03052607_RS00335, ECP03052607_RS19995, ECP03052607_RS20470, ECP03052607_RS00330, ECP03052607_RS00515, ECP03052607_RS01220, 1116081.3.4026.peg, 1116081.3.4023.peg, ECP03052607_RS20855, ECP03052607_RS12925, 1116081.3.4022_18.peg, 1116081.3.60.peg, 1116081.3.58_16.peg, 1116081.3.59_15.peg, ECP03052607_RS12310, ECP03052607_RS20850, ECP03052607_RS12930, ECP03052607_RS15845, 1116081.3.3784.peg